# Lysosome - Actinoplanes sp. L3-i22
KEGG pathway actl04142
Organism: Actinoplanes sp. L3-i22 (Prokaryotes > Bacteria > Actinomycetota > Actinoplanes)
Projected from a reference pathway through KEGG orthologs, so not all of it need apply to this organism.
Only part of this genome's gene assignments is listed here.
Class: Cellular Processes > Transport and catabolism

## Genes
* L3i22_029990: beta-mannosidase [K01192; EC 3.2.1.25]
* L3i22_048620: beta-mannosidase [K01192; EC 3.2.1.25]
* srfJ (L3i22_008890): glucosylceramidase [K01201; EC 3.2.1.45]
* L3i22_008900: hypothetical protein [K01201; EC 3.2.1.45]
* L3i22_046630: hypothetical protein [K01201; EC 3.2.1.45]
* srfJ (L3i22_068290): glucosylceramidase [K01201; EC 3.2.1.45]
* L3i22_011280: beta-N-acetylhexosaminidase [K12373; EC 3.2.1.52]
* L3i22_046860: beta-N-acetylhexosaminidase [K12373; EC 3.2.1.52]
* L3i22_087840: beta-N-acetylhexosaminidase [K12373; EC 3.2.1.52]
* L3i22_104600: beta-N-acetylhexosaminidase [K12373; EC 3.2.1.52]
* L3i22_027240: hypothetical protein [K13444; EC 1.8.3.7]
